Transport, Inner Membrane in Neisseria gonorrhoeae FA 1090
Subsystem of KBase model GCF_000006845.1, a genome-scale metabolic model of Neisseria gonorrhoeae FA 1090. It holds 22 reactions and 13 genes.
The model file names no subsystems; reactions are grouped by the subsystem or pathway that their identifiers have in BiGG, VMH, KEGG or MetaCyc, so a group may be only a fragment of its pathway.

reaction | equation | compartment | EC | gene rule | PMID
rxn05569_c0: D-glucosamine transport via PEP:Pyr PTS | Phosphoenolpyruvate [cytosol] + GLUM [extracellular space] <=> Pyruvate [cytosol] + D-Glucosamine phosphate [cytosol] | several | - | NGO2038 | -
rxn05560_c0: D-fructose transport via PEP:Pyr PTS | Phosphoenolpyruvate [cytosol] + D-Fructose [extracellular space] <=> Pyruvate [cytosol] + D-fructose-1-phosphate [cytosol] | several | - | NGO2038 | -
rxn05617_c0: mannitol transport via PEP:Pyr PTS | Phosphoenolpyruvate [cytosol] + D-Mannitol [extracellular space] <=> Pyruvate [cytosol] + D-mannitol-1-phosphate [cytosol] | several | - | NGO2038 | -
rxn05607_c0: maltose transport via PEP:Pyr PTS | Phosphoenolpyruvate [cytosol] + Maltose [extracellular space] <=> Pyruvate [cytosol] + maltose-6-phosphate [cytosol] | several | - | NGO2038 | -
rxn05655_c0: sucrose transport via PEP:Pyr PTS | Phosphoenolpyruvate [cytosol] + Sucrose [extracellular space] <=> Pyruvate [cytosol] + 6-Phosphosucrose [cytosol] | several | - | NGO2038 | -
rxn05567_c0: Galactitol transport via PEP:Pyr PTS | Phosphoenolpyruvate [cytosol] + Dulcose [extracellular space] <=> Pyruvate [cytosol] + Galactitol 1-phosphate [cytosol] | several | - | NGO2038 | -
rxn05485_c0: N-Acetyl-D-glucosamine transport via PEP:Pyr PTS | Phosphoenolpyruvate [cytosol] + N-Acetyl-D-glucosamine [extracellular space] <=> Pyruvate [cytosol] + N-Acetyl-D-glucosamine 6-phosphate [cytosol] | several | - | NGO2038 | -
rxn05501_c0: arbutin transport via PEP:Pyr PTS | Phosphoenolpyruvate [cytosol] + Ursin [extracellular space] <=> Pyruvate [cytosol] + Arbutin-6P [cytosol] | several | - | NGO2038 | -
rxn10184_c0: D-sorbitol transport via PEP:Pyr PTS | Phosphoenolpyruvate [cytosol] + Sorbitol [extracellular space] <=> Pyruvate [cytosol] + Sorbitol 6-phosphate [cytosol] | several | - | NGO2038 | -
rxn05610_c0: D-mannose transport via PEP:Pyr PTS | Phosphoenolpyruvate [cytosol] + D-Mannose [extracellular space] <=> Pyruvate [cytosol] + D-mannose-6-phosphate [cytosol] | several | - | NGO2038 | -
rxn05226_c0: D-glucose transport via PEP:Pyr PTS | D-Glucose [extracellular space] + Phosphoenolpyruvate [cytosol] <=> Pyruvate [cytosol] + D-glucose-6-phosphate [cytosol] | several | - | NGO2038 | -
rxn02005_c0: trehalose transport via PEP:Pyr PTS | Phosphoenolpyruvate [cytosol] + TRHL [extracellular space] <=> Pyruvate [cytosol] + Trehalose 6-phosphate [cytosol] | several | - | NGO2038 | -
rxn05298_c0: Na+/glutamate symport | L-Glutamate [extracellular space] + Na+ [extracellular space] <=> L-Glutamate [cytosol] + Na+ [cytosol] | several | - | NGO1890 | -
rxn05219_c0: nonpolar-amino-acid-transporting ATPase | H2O [cytosol] + ATP [cytosol] + L-Methionine [extracellular space] => ADP [cytosol] + Phosphate [cytosol] + L-Methionine [cytosol] + H+ [cytosol] | several | 3.6.3.22 | NGO2138 and NGO2139 | -
rxn05172_c0: ATP phosphohydrolase (taurine-importing) | H2O [cytosol] + ATP [cytosol] + Taurine [extracellular space] => ADP [cytosol] + Phosphate [cytosol] + H+ [cytosol] + Taurine [cytosol] | several | 3.6.3.36, 3.A.1.17.- | NGO1432 | -
rxn05175_c0: spermidine transport via ABC system | H2O [cytosol] + ATP [cytosol] + Spermidine [extracellular space] => ADP [cytosol] + Phosphate [cytosol] + H+ [cytosol] + Spermidine [cytosol] | several | 3.6.3.31 | NGO0192 and NGO0195 and NGO0196 | -
rxn05183_c0: D-methionine transport via ABC system | H2O [cytosol] + ATP [cytosol] + D-Methionine [extracellular space] => ADP [cytosol] + Phosphate [cytosol] + H+ [cytosol] + D-Methionine [cytosol] | several | 7.4.2.j | NGO2138 and NGO2139 | -
rxn05163_c0: putrescine transport via ABC system | H2O [cytosol] + ATP [cytosol] + Putrescine [extracellular space] => ADP [cytosol] + Phosphate [cytosol] + H+ [cytosol] + Putrescine [cytosol] | several | 3.6.3.31 | NGO0192 and NGO0195 and NGO0196 | -
rxn05566_c0: D-galactose transport in via proton symport | H+ [extracellular space] + Galactose [extracellular space] <=> H+ [cytosol] + Galactose [cytosol] | several | - | NGO0142 | -
rxn05155_c0: ATP phosphohydrolase (polar-amino-acid-importing) | H2O [cytosol] + ATP [cytosol] + L-Glutamine [extracellular space] => ADP [cytosol] + Phosphate [cytosol] + L-Glutamine [cytosol] + H+ [cytosol] | several | 3.6.3.21, 7.4.2.1 | NGO1152 and NGO2014 | -
rxn05177_c0: thiamine transport via ABC system | H2O [cytosol] + ATP [cytosol] + Thiamin [extracellular space] => ADP [cytosol] + Phosphate [cytosol] + H+ [cytosol] + Thiamin [cytosol] | several | 7.6.2.p | NGO2056 and NGO2078 | -
rxn05618_c0: manganese transport in via proton symport | Mn2+ [extracellular space] + H+ [extracellular space] => Mn2+ [cytosol] + H+ [cytosol] | several | 2.A.55.-.- | - | -